Methane metabolism in Listeria monocytogenes serotype 1/2a str. 02-5993
Subsystem of 1196180.3 (emmamglass/PATHGENN), a genome-scale metabolic model of Listeria monocytogenes serotype 1/2a str. 02-5993. It holds 7 reactions and 11 genes.
The model file names no subsystems; reactions are grouped by the subsystem or pathway that their identifiers have in BiGG, VMH, KEGG or MetaCyc, so a group may be only a fragment of its pathway.
Gene identifiers with a prefix, such as jeo:JMA_08730, appear to be sequence matches in KEGG and can belong to other species.

1. D-Arabino-Hex-3-Ulose-6-Phosphate Isomerase, EC 5.3.1.27
   D-arabino-6-Phospho-hex-3-ulose ⇌ D-fructose-6-phosphate  (cytosol)
   Genes: jeo:JMA_08730 or ciu:G4D55_20120

2. Fructose-1,6-Bisphosphatase, Putative / D-Fructose-1,6-Bisphosphate 1-Phosphohydrolase, Putative / Fbpase, Putative, EC 3.1.3.11
   H2O + D-fructose-1,6-bisphosphate ⇌ Phosphate + D-fructose-6-phosphate  (cytosol)
   Genes: lmo:lmo0830

3. Phosphofructokinase, EC 2.7.1.11
   ATP + D-fructose-6-phosphate ⇌ ADP + H+ + D-fructose-1,6-bisphosphate  (cytosol)
   Genes: lmo:lmo1571

4. Fructose-Bisphosphate Aldolase, Putative, EC 4.1.2.13
   Glycerone-phosphate + Glyceraldehyde3-phosphate ⇌ D-fructose-1,6-bisphosphate  (cytosol)
   Genes: lmo:lmo2133 or lmn:LM5578_0394 or lmo:lmo2134

5. (2S)-Lactyl-2-Diphospho-5'-Guanosine:7,8-Didemethyl-8-Hydroxy-5-Deazariboflavin Lactylphosphotransferase, EC 2.7.8.28
   7,8-didemethyl-8-hydroxy-5-deazariboflavin + lactyl-(2)-diphospho-(5')-guanosine → 10-[(2S,3S,4R)-5-{[(1S)-1-carboxylatoethyl phosphonato]oxy}-2,3,4-trihydroxypentyl]-8-hydroxy- 2,4-dioxo-2H,3H,4H,10H-pyrimido[4,5-b]quinolin-3-ide + H+ + GMP  (cytosol)
   Genes: mfv:Mfer_0319

6. 5,10-methylenetetrahydromethanopterin:glycine hydroxymethyltransferase, EC 2.1.2.-, 2.1.2.1
   H4MPT + L-Serine ⇌ 5,10-Methylenetetrahydromethanopterin + H2O + Glycine  (cytosol)
   Genes: rgl:CS053_14505 or lmo:lmo2539

7. S-FORMYLGLUTATHIONE-HYDROLASE-RXN, EC 3.1.2.12
   S-Formylglutathione + H2O ⇌ GSH + Formate + H+  (cytosol)
   Genes: oai:OLEAN_C09750